One subsystem of Gut microbiome atlas model msp_0101, a genome-scale metabolic model of Bacteroides sp. CAG:875 & sp. 2789STDY5834845 (metagenomic species pangenome msp_0101): 4 reactions.
The model file names no subsystems; reactions are grouped by the subsystem or pathway that their identifiers have in BiGG, VMH, KEGG or MetaCyc, so a group may be only a fragment of its pathway.

1. L-Glutamate racemase, EC 5.1.1.3
   L-Glutamate <=> D-Glutamate  (cytosol)

2. UDP-N-acetylmuramoyl-L-alanine:D-glutamate ligase(ADP-forming), EC 6.3.2.9
   ATP + D-Glutamate + UDP-N-acetylmuramoyl-L-alanine => ADP + Phosphate + H+ + UDP-N-acetylmuramoyl-L-alanyl-D-glutamate  (cytosol)

3. D-Glutamine amidohydrolase, EC 3.5.1.2, 3.5.1.35, 3.5.1.38
   H2O + D-Glutamine => NH3 + D-Glutamate  (cytosol)

4. UDP-N-acetylmuramate:L-alanine ligase (ADP-forming), EC 6.3.2.8
   ATP + L-Alanine + UDP-MurNAc => ADP + Phosphate + H+ + UDP-N-acetylmuramoyl-L-alanine  (cytosol)

Subsystem: D-Glutamine and D-glutamate metabolism